Naphthalene degradation in Zea mays
Subsystem of all_models_refined (auz107/DS_Lab), a genome-scale metabolic model of Zea mays. It holds 26 reactions and 32 genes.
The model file names no subsystems; reactions are grouped by the subsystem or pathway that their identifiers have in BiGG, VMH, KEGG or MetaCyc, so a group may be only a fragment of its pathway.

1. salicylaldehyde:NAD+ oxidoreductase (R02941_c)
   H2O + NAD+ + Salicylaldehyde ⇌ 2 H+ + NADH + Salicylate  (cytosol)
   Genes: LOC103647610 [GRMZM2G034471]

2. salicylaldehyde:NAD+ oxidoreductase (R02941_p)
   H2O + NAD+ + Salicylaldehyde ⇌ 2 H+ + NADH + Salicylate  (compartment p)
   Genes: LOC100501848 [GRMZM2G022904] or LOC100501848 [GRMZM2G022904]

3. rxn02878 (R04117_c)
   Oxygen + Naphthalene-1,2-diol ⇌ H+ + 2-Hydroxychromene-2-carboxylate  (cytosol)
   Genes: LOC100273566 [GRMZM2G024482]

4. rxn03485 (R05137_c)
   trans-O-Hydroxybenzylidenepyruvate ⇌ 2-Hydroxychromene-2-carboxylate  (cytosol)
   Genes: LOC100282854 [GRMZM2G109743] and LOC100273876 [GRMZM2G041694] and LOC100280420 [GRMZM2G074454] and LOC100280420 [GRMZM2G431708]

5. rxn04714 (R06905_c)
   Naphthyl-2-methyl-succinyl-CoA → 2 H+ + Naphthyl-2-methylene-succinyl-CoA  (cytosol)
   Genes: LOC606449 [GRMZM2G068665]

6. rxn04715 (R06906_c)
   H2O + Naphthyl-2-methylene-succinyl-CoA ⇌ Naphthyl-2-hydroxymethyl-succinyl CoA  (cytosol)
   Genes: LOC541990 [GRMZM2G146246] or LOC541990 [GRMZM2G146246] or LOC100216831 [GRMZM2G042040] or LOC541990 [GRMZM2G146246] or LOC103650740 [GRMZM2G052625] or LOC542587 [GRMZM2G028556] or LOC103650740 [GRMZM2G052625] or LOC542587 [GRMZM2G028556] or LOC541990 [GRMZM2G146246] or LOC541990 [GRMZM2G146246] or LOC541828 [GRMZM2G096153] or LOC541991 [GRMZM2G129357]

7. rxn04716 (R06907_c)
   Naphthyl-2-hydroxymethyl-succinyl CoA → 2 H+ + Naphthyl-2-oxomethyl-succinyl-CoA  (cytosol)
   Genes: LOC100281186 [GRMZM2G053720]

8. rxn04717 (R06908_c)
   CoA + Naphthyl-2-oxomethyl-succinyl-CoA → Succinyl-CoA + 2-Naphthoyl-CoA  (cytosol)
   Genes: LOC100382449 [GRMZM2G118800]

9. rxn07671 (R07881_c)
   H2O + 2-Naphthoyl-CoA ⇌ H+ + CoA + 2-Naphthoic acid  (cytosol)

10. rxn04737 (R06928_c)
   H2O + NAD+ + 2-Naphthaldehyde ⇌ 2 H+ + NADH + 2-Naphthoic acid  (cytosol)
   Genes: LOC100285830 [GRMZM2G105436]

11. rxn04720 (R06911_c)
   Oxygen + 1,2-Dihydroxy-8-methylnaphthalene ⇌ H+ + 2-Hydroxy-8-methylchromene-2-carboxylate  (cytosol)
   Genes: LOC100280465 [GRMZM2G143165]

12. rxn04722 (R06913_c)
   H2O + 2-Hydroxy-3-methylbenzalpyruvate ⇌ Pyruvate + 3-Methylsalicylaldehyde  (cytosol)
   Genes: LOC541990 [GRMZM2G146246] or LOC541990 [GRMZM2G146246] or LOC100216831 [GRMZM2G042040] or LOC541990 [GRMZM2G146246] or LOC103650740 [GRMZM2G052625] or LOC542587 [GRMZM2G028556] or LOC103650740 [GRMZM2G052625] or LOC542587 [GRMZM2G028556] or LOC541990 [GRMZM2G146246] or LOC541990 [GRMZM2G146246] or LOC541828 [GRMZM2G096153] or LOC541991 [GRMZM2G129357]

13. rxn03484 (R05136_c)
   Pyruvate + Salicylaldehyde ⇌ H2O + trans-O-Hydroxybenzylidenepyruvate  (cytosol)
   Genes: LOC100280420 [GRMZM2G431708] or (LOC100273876 [GRMZM2G041694])

14. rxn04732 (R06923_c)
   H2O + 2-Hydroxy-3-carboxybenzalpyruvate ⇌ Pyruvate + 3-Formylsalicylic acid  (cytosol)
   Genes: LOC103646265 [GRMZM2G075145]

15. rxn04733 (R06924_c)
   H2O + Oxygen + 3-Formylsalicylic acid ⇌ H+ + H2O2 + 2-Hydroxyisophthalic acid  (cytosol)
   Genes: LOC100285949 [GRMZM2G161493] and LOC100382378 [GRMZM2G116586] and LOC103625925 [GRMZM2G396565]

16. rxn04734 (R06925_c)
   H+ + 2-Hydroxyisophthalic acid → CO2 + Salicylate  (cytosol)
   Genes: LOC100383579 [GRMZM2G142863] and LOC100383579 [GRMZM2G142863]

17. rxn04723 (R06914_c)
   H2O + NAD+ + 3-Methylsalicylaldehyde ⇌ 2 H+ + NADH + 3-Methylsalicylate  (cytosol)
   Genes: LOC100273383 [GRMZM2G025832]

18. rxn04725 (R06916_c)
   H+ + Oxygen + NADH + 1-Methylnaphthalene ⇌ H2O + NAD+ + 1-Hydroxymethylnaphthalene  (cytosol)
   Genes: LOC541990 [GRMZM2G146246] or LOC541990 [GRMZM2G146246] or LOC100216831 [GRMZM2G042040] or LOC541990 [GRMZM2G146246] or LOC103650740 [GRMZM2G052625] or LOC542587 [GRMZM2G028556] or LOC103650740 [GRMZM2G052625] or LOC542587 [GRMZM2G028556] or LOC541990 [GRMZM2G146246] or LOC541990 [GRMZM2G146246] or LOC541828 [GRMZM2G096153] or LOC541991 [GRMZM2G129357]

19. alcohol:NAD+ oxidoreductase (R06917_c)
   NAD+ + 1-Hydroxymethylnaphthalene → H+ + NADH + 1-Naphthaldehyde  (cytosol)
   Genes: LOC100382449 [GRMZM2G118800]

20. rxn04727 (R06918_c)
   H2O + NAD+ + 1-Naphthaldehyde ⇌ 2 H+ + NADH + 1-Naphthoic acid  (cytosol)
   Genes: LOC100281893 [GRMZM2G035134]

21. rxn04729 (R06920_c)
   cis-1,2-Dihydroxy-1,2-dihydro-8-carboxynaphthalene → 2 H+ + 1,2-Dihydroxy-8-carboxynaphthalene  (cytosol)
   Genes: LOC778431 [GRMZM2G375504]

22. rxn04730 (R06921_c)
   Oxygen + 1,2-Dihydroxy-8-carboxynaphthalene ⇌ H+ + 2-Carboxy-2-hydroxy-8-carboxychromene  (cytosol)
   Genes: GRMZM2G165998

23. rxn04735 (R06926_c)
   H+ + Oxygen + NADH + 2-Methylnaphthalene ⇌ H2O + NAD+ + (2-Naphthyl)methanol  (cytosol)
   Genes: LOC100193894 [GRMZM2G397055] or LOC100193894 [GRMZM2G397055] or LOC100193894 [GRMZM2G397055] or GRMZM2G379044

24. alcohol:NAD+ oxidoreductase (R06927_c)
   NAD+ + (2-Naphthyl)methanol → H+ + NADH + 2-Naphthaldehyde  (cytosol)
   Genes: GRMZM2G036650

25. rxn04747 (R06938_c)
   cis-1,2-Dihydroxy-1,2-dihydro-7-methylnaphthalene ⇌ 4-Methylsalicylate  (cytosol)
   Genes: LOC100273566 [GRMZM2G024482] and LOC100283232 [GRMZM2G055667] and GRMZM2G151087

26. rxn04747 (R06938_p)
   cis-1,2-Dihydroxy-1,2-dihydro-7-methylnaphthalene ⇌ 4-Methylsalicylate  (compartment p)
   Genes: LOC541936 [GRMZM2G123159]

Genes: LOC103647610, LOC100501848, LOC100273566, LOC100280420, LOC100273876, LOC100282854, LOC606449, LOC541990, LOC100216831, LOC103650740, LOC542587, LOC541828, LOC541991, LOC100281186, LOC100382449, LOC100280465, LOC100273383, LOC100281893, LOC778431, GRMZM2G165998, LOC103646265, LOC100285949, LOC100382378, LOC103625925, LOC100383579, LOC100193894, GRMZM2G379044, GRMZM2G036650, LOC100285830, LOC100283232, GRMZM2G151087, LOC541936